One subsystem of Pseudomonas_aeruginosa_F9670_SEED_model (liaochen1988/Source_code_for_Pseudomonas_Metabolomics_Paper), a genome-scale metabolic model of Pseudomonas aeruginosa: 20 reactions and 31 genes.
The model file names no subsystems; reactions are grouped by the subsystem or pathway that their identifiers have in BiGG, VMH, KEGG or MetaCyc, so a group may be only a fragment of its pathway.

reaction | equation | compartment | EC | gene rule | PMID
5-Amino-2-oxopentanoate:2-oxoglutarate aminotransferase | 2-Oxoglutarate + L-histidinol-phosphate <=> L-Glutamate + imidazole acetol-phosphate | cytosol_0 | 2.6.1.9 | fig|287.6615.peg.5141 and fig|287.6615.peg.1881 | -
N-Formyl-L-glutamate amidohydrolase | H2O + N-Formyl-L-glutamate <=> L-Glutamate + Formate | cytosol_0 | 3.5.1.68 | fig|287.6615.peg.5989 | -
N-Formimino-L-glutamate formiminohydrolase | L-Glutamate + Formamide => H2O + N-Formimino-L-glutamate | cytosol_0 | 3.5.3.8 | fig|287.6615.peg.1871 or fig|287.6615.peg.5716 | -
N-Formimino-L-glutamate iminohydrolase | H2O + N-Formimino-L-glutamate <=> NH3 + N-Formyl-L-glutamate | cytosol_0 | 3.5.3.13 | fig|287.6615.peg.6004 | -
5-Formiminotetrahydrofolate:L-glutamate N-formiminotransferase | L-Glutamate + 5-Formiminotetrahydrofolate <=> Tetrahydrofolate + N-Formimino-L-glutamate | cytosol_0 | 2.1.2.5 | fig|287.6615.peg.25 | -
N-Formyl-L-aspartate amidohydrolase | H2O + N-Formyl-L-aspartate <=> L-Aspartate + Formate | cytosol_0 | 3.5.1.15, 3.5.1.8 | fig|287.6615.peg.5781 | -
1 5 phospho D ribosyl ATP diphosphate phospho alpha D ribosyl transferase | ATP + PRPP => PPi + H+ + Phosphoribosyl-ATP | cytosol_0 | 2.4.2.17 | unknown gene and fig|287.6615.peg.5802 | -
Phosphoribosyl-ATP pyrophosphohydrolase | H2O + Phosphoribosyl-ATP => PPi + 2 H+ + Phosphoribosyl-AMP | cytosol_0 | 3.6.1.31 | fig|287.6615.peg.5964 and fig|287.6615.peg.5965 | -
1-(5-phospho-D-ribosyl)-AMP 1,6-hydrolase | H2O + Phosphoribosyl-AMP <=> phosphoribosylformiminoaicar-phosphate | cytosol_0 | 3.5.4.19 | (fig|287.6615.peg.5965 and fig|287.6615.peg.5964) or fig|287.6615.peg.4188 | -
N 5 Phospho D ribosylformimino 5 amino 1 5 phospho D ribosyl 4 imidazolecarboxamide ketol isomerase | H+ + phosphoribosylformiminoaicar-phosphate <=> phosphoribulosylformimino-AICAR-phosphate | cytosol_0 | 5.3.1.16 | fig|287.6615.peg.6039 | -
Imidazole-glycerol-3-phosphate synthase | L-Glutamine + phosphoribulosylformimino-AICAR-phosphate => L-Glutamate + 2 H+ + D-erythro-imidazol-glycerol-phosphate + AICAR | cytosol_0 | 2.4.2.-, 4.1.3.-, 4.3.2.10 | fig|287.6615.peg.6038 and unknown gene | -
D-erythro-1-(Imidazol-4-yl)glycerol 3-phosphate hydro-lyase | D-erythro-imidazol-glycerol-phosphate => H2O + imidazole acetol-phosphate | cytosol_0 | 4.2.1.19 | fig|287.6615.peg.6042 or fig|287.6615.peg.443 | -
L-Histidinol-phosphate phosphohydrolase | H2O + L-histidinol-phosphate => Phosphate + L-Histidinol | cytosol_0 | 3.1.3.15 | fig|287.6615.peg.13 | -
L-Histidinol:NAD+ oxidoreductase | NAD + L-Histidinol <=> NADH + H+ + L-Histidinal | cytosol_0 | 1.1.1.23 | fig|287.6615.peg.5142 or fig|287.6615.peg.5142 | -
L-Histidinal:NAD+ oxidoreductase | H2O + NAD + L-Histidinal => NADH + 2 H+ + L-Histidine | cytosol_0 | 1.1.1.23 | fig|287.6615.peg.5142 or fig|287.6615.peg.5142 | -
L histidine ammonia lyase urocanate forming | L-Histidine => NH3 + Urocanate | cytosol_0 | 4.3.1.3 | fig|287.6615.peg.5991 or fig|287.6615.peg.5996 | -
4,5-Dihydro-4-oxo-5-imidazolepropanoate hydro-lyase | H+ + 4-Imidazolone-5-propanoate <=> H2O + Urocanate | cytosol_0 | 4.2.1.49 | fig|287.6615.peg.5998 | -
L histidine carboxy lyase histamine forming | H+ + L-Histidine <=> CO2 + Histamine | cytosol_0 | 4.1.1.22, 4.1.1.28 | fig|287.6615.peg.1341 or fig|287.6615.peg.1342 | -
4-imidazolone-5-propanoate amidohydrolase | H2O + H+ + 4-Imidazolone-5-propanoate => N-Formimino-L-glutamate | cytosol_0 | 3.5.2.7 | fig|287.6615.peg.5990 | -
Imidazole acetaldehyde:NAD+ oxidoreductase | H2O + NAD + Imidazole acetaldehyde => NADH + 2 H+ + 4-Imidazoleacetate | cytosol_0 | 1.2.1.3 | fig|287.6615.peg.808 or fig|287.6615.peg.3227 or fig|287.6615.peg.6229 or fig|287.6615.peg.980 or fig|287.6615.peg.408 or fig|287.6615.peg.242 or fig|287.6615.peg.3404 | -

Subsystem: Histidine metabolism